Cardiolipin Biosynthesis CL(a-13:0/a-13:0/16:0/i-16:0) (SMP0348321)

Organism: Homo sapiens
Category: Metabolite Pathway / Metabolic

Description
Cardiolipin (CL) is an important component of the inner mitochondrial membrane where it constitutes about 20% of the total lipid composition. It is essential for the optimal function of numerous enzymes that are involved in mitochondrial energy metabolism (Wikipedia). Cardiolipin biosynthesis occurs mainly in the mitochondria, but there also exists an alternative synthesis route for CDP-diacylglycerol that takes place in the endoplasmic reticulum. This second route may supplement this pathway. All membrane-localized enzymes are coloured dark green in the image. First, dihydroxyacetone phosphate (or glycerone phosphate) from glycolysis is used by the cytosolic enzyme glycerol-3-phosphate dehydrogenase [NAD(+)] to synthesize sn-glycerol 3-phosphate. Second, the mitochondrial outer membrane enzyme glycerol-3-phosphate acyltransferase esterifies an acyl-group to the sn-1 position of sn-glycerol 3-phosphate to form 1-acyl-sn-glycerol 3-phosphate (lysophosphatidic acid or LPA). Third, the enzyme 1-acyl-sn-glycerol-3-phosphate acyltransferase converts LPA into phosphatidic acid (PA or 1,2-diacyl-sn-glycerol 3-phosphate) by esterifying an acyl-group to the sn-2 position of the glycerol backbone. PA is then transferred to the inner mitochondrial membrane to continue cardiolipin synthesis. Fourth, magnesium-dependent phosphatidate cytidylyltransferase catalyzes the conversion of PA into CDP-diacylglycerol. Fifth, CDP-diacylglycerol--glycerol-3-phosphate 3-phosphatidyltransferase synthesizes phosphatidylglycerophosphate (PGP). Sixth, phosphatidylglycerophosphatase and protein-tyrosine phosphatase dephosphorylates PGP to form phosphatidylglycerol (PG). Last, cardiolipin synthase catalyzes the synthesis of cardiolipin by transferring a phosphatidyl group from a second CDP-diacylglycerol to PG. It requires a divalent metal cation cofactor.

Proteins
Glycerol-3-phosphate dehydrogenase [NAD(+)], cytoplasmic (GPD1, P21695); 1-Acyl-sn-glycerol-3-phosphate acyltransferase epsilon (AGPAT5, Q9NUQ2); Phosphatidate cytidylyltransferase 2 (CDS2, O95674); CDP-diacylglycerol--glycerol-3-phosphate 3-phosphatidyltransferase, mitochondrial (PGS1, Q32NB8); Phosphatidylglycerophosphatase and protein-tyrosine phosphatase 1 (PTPMT1, Q8WUK0); Cardiolipin synthase (CRLS1, Q9UJA2); Glycerol-3-phosphate acyltransferase

Genes in the diagram
GPAM

Metabolites
Anteisotridecanoyl-CoA; CDP-DG(a-13:0/a-13:0); Coenzyme A; Cytidine monophosphate; Cytidine triphosphate; Dihydroxyacetone phosphate; Glycerol 3-phosphate; Hydrogen Ion; LysoPA(a-13:0/0:0); NAD; NADH; PA(a-13:0/a-13:0); PG(16:0/16:0); PGP(a-13:0/a-13:0); Phosphate; Pyrophosphate; Water

Reactions among these elements
1. Dihydroxyacetone phosphate + NADH => Glycerol 3-phosphate + NAD; catalyst: Glycerol-3-phosphate dehydrogenase [NAD(+)], cytoplasmic (GPD1)
2. Anteisotridecanoyl-CoA + Glycerol 3-phosphate => Coenzyme A + LysoPA(a-13:0/0:0); catalyst: Glycerol-3-phosphate acyltransferase (GPAM)
3. LysoPA(a-13:0/0:0) + Anteisotridecanoyl-CoA => PA(a-13:0/a-13:0) + Coenzyme A; catalyst: 1-Acyl-sn-glycerol-3-phosphate acyltransferase epsilon (AGPAT5)
4. Cytidine triphosphate + PA(a-13:0/a-13:0) => Pyrophosphate + CDP-DG(a-13:0/a-13:0); catalyst: Phosphatidate cytidylyltransferase 2 (CDS2)
5. CDP-DG(a-13:0/a-13:0) + Glycerol 3-phosphate => PGP(a-13:0/a-13:0) + Cytidine monophosphate; catalyst: CDP-diacylglycerol--glycerol-3-phosphate 3-phosphatidyltransferase, mitochondrial (PGS1)

References
PMID 16678169, PMID 21173190, PMID 22409430, PMID 18238778, PMID 16460752, PMID 24549054, PMID 7772607, PMID 14702039, PMID 17974005